Methane metabolism in Atopobium parvulum 2 (metagenomic species pangenome msp_1603c)
Subsystem of Gut microbiome atlas model msp_1603c, a genome-scale metabolic model of Atopobium parvulum 2 (metagenomic species pangenome msp_1603c). It holds 3 reactions.
The model file names no subsystems; reactions are grouped by the subsystem or pathway that their identifiers have in BiGG, VMH, KEGG or MetaCyc, so a group may be only a fragment of its pathway.

- ATP + D-fructose-6-phosphate → ADP + D-fructose-1,6-bisphosphate in the cytosol. ATP:D-fructose-6-phosphate 1-phosphotransferase (EC 2.7.1.11), no gene assigned.
- D-fructose-1,6-bisphosphate ⇌ Glycerone-phosphate + Glyceraldehyde3-phosphate in the cytosol. D-Fructose-1,6-bisphosphate D-glyceraldehyde-3-phosphate-lyase (EC 4.1.2.13), no gene assigned.
- NAD + S-(Hydroxymethyl)glutathione → NADH + H+ + S-Formylglutathione in the cytosol. S-(hydroxymethyl)glutathione dehydrogenase (EC 1.1.1.284), no gene assigned.